Phenylalanine, tyrosine and tryptophan biosynthesis in Bifidobacterium longum NCC2705
Subsystem of KBase model GCF_000007525.1, a genome-scale metabolic model of Bifidobacterium longum NCC2705. It holds 19 reactions and 15 genes.
The model file names no subsystems; reactions are grouped by the subsystem or pathway that their identifiers have in BiGG, VMH, KEGG or MetaCyc, so a group may be only a fragment of its pathway.

1. L-arogenate:NADP+ oxidoreductase, EC 1.3.1.78, 1.3.1.79
   NADP + Pretyrosine -> NADPH + CO2 + L-Tyrosine  (cytosol)
   Genes: BL1382

2. ATP:shikimate 3-phosphotransferase, EC 2.7.1.71
   ATP + Shikimate <-> ADP + H+ + 3-phosphoshikimate  (cytosol)
   Genes: BL0877

3. Phosphoenolpyruvate:3-phosphoshikimate 5-O-(1-carboxyvinyl)-transferase, EC 2.5.1.19
   Phosphoenolpyruvate + 3-phosphoshikimate <-> Phosphate + 5-O--1-Carboxyvinyl-3-phosphoshikimate  (cytosol)
   Genes: BL0970

4. 5-O-(1-Carboxyvinyl)-3-phosphoshikimate phosphate-lyase (chorismate-forming), EC 4.2.3.5
   5-O--1-Carboxyvinyl-3-phosphoshikimate -> Phosphate + Chorismate  (cytosol)
   Genes: BL0878

5. Chorismate pyruvate-lyase (amino-accepting), EC 4.1.3.27
   L-Glutamine + Chorismate -> Pyruvate + L-Glutamate + H+ + Anthranilate  (cytosol)
   Genes: BL0590 and BL0687

6. N-(5-Phospho-D-ribosyl)anthranilate:pyrophosphate phosphoribosyl-transferase, EC 2.4.2.18
   Anthranilate + PRPP -> PPi + H+ + N-5-phosphoribosyl-anthranilate  (cytosol)
   Genes: BL1422

7. N-(5-Phospho-beta-D-ribosyl)anthranilate ketol-isomerase, EC 5.3.1.24
   N-5-phosphoribosyl-anthranilate -> 1-(2-carboxyphenylamino)-1-deoxyribulose 5-phosphate  (cytosol)

8. 1-(2-Carboxyphenylamino)-1-deoxy-D-ribulose-5-phosphate carboxy-lyase(cyclizing), EC 4.1.1.48
   H+ + 1-(2-carboxyphenylamino)-1-deoxyribulose 5-phosphate -> H2O + CO2 + Indoleglycerol phosphate  (cytosol)

9. (1S,2R)-1-C-(indol-3-yl)glycerol 3-phosphate D-glyceraldehyde-3-phosphate-lyase, EC 4.1.2.8, 4.2.1.20
   Indoleglycerol phosphate <-> Glyceraldehyde3-phosphate + indol  (cytosol)
   Genes: BL0755 and BL0756

10. L-serine hydro-lyase (adding indole; L-tryptophan-forming), EC 4.2.1.122, 4.2.1.20
   L-Serine + indol -> H2O + L-Tryptophan  (cytosol)
   Genes: BL0755 and BL0756

11. chorismate pyruvate-lyase (amino-accepting; anthranilate-forming), EC 4.1.3.27
   NH3 + Chorismate -> H2O + Pyruvate + H+ + Anthranilate  (cytosol)
   Genes: BL0590 and BL0687

12. Chorismate pyruvatemutase, EC 5.4.99.5
   Chorismate -> Prephenate  (cytosol)

13. prephenate hydro-lyase (decarboxylating; phenylpyruvate-forming), EC 4.2.1.51, 4.2.1.91
   H+ + Prephenate -> H2O + CO2 + Phenylpyruvate  (cytosol)
   Genes: BL1381

14. L-arogenate:2-oxoglutarate aminotransferase, EC 2.6.1.57, 2.6.1.78
   Oxaloacetate + Pretyrosine <-> L-Aspartate + Prephenate  (cytosol)
   Genes: BL0783

15. Shikimate:NADP+ 3-oxidoreductase, EC 1.1.1.25, 1.1.1.282
   NADP + Shikimate <-> NADPH + H+ + 3-Dehydroshikimate  (cytosol)
   Genes: BL0704

16. Phosphoenolpyruvate:D-erythrose-4-phosphate C-(1-carboxyvinyl)transferase (phosphate hydrolysing, 2-carboxy-2-oxoethyl-forming), EC 2.5.1.54, 4.1.2.15
   H2O + Phosphoenolpyruvate + D-Erythrose4-phosphate -> Phosphate + DAHP  (cytosol)
   Genes: BL0320 and BL0319

17. 2-Dehydro-3-deoxy-D-arabino-heptonate 7-phosphate phosphate-lyase (cyclyzing), EC 4.2.3.4
   DAHP -> Phosphate + 5-Dehydroquinate  (cytosol)
   Genes: BL0877

18. 3-Dehydroquinate hydro-lyase, EC 4.2.1.10
   5-Dehydroquinate -> H2O + 3-Dehydroshikimate  (cytosol)
   Genes: BL0876

19. L-arogenate:NAD+ oxidoreductase, EC 1.3.1.43, 1.3.1.79
   NAD + Pretyrosine -> NADH + CO2 + L-Tyrosine  (cytosol)
   Genes: BL1382